One subsystem of Path2Models BMID000000142641, a genome-scale metabolic model of Bifidobacterium longum subsp. infantis (strain ATCC 15697 / DSM 20088 / JCM 1222 / NCTC 11817 / S12): 23 reactions and 12 genes.
The model assigns no subsystems; reactions are grouped by the KEGG pathway of their KEGG reaction, so a group may be only a fragment of its pathway. Arrows are two-way because the pipeline did not curate directions.

1. oxalosuccinate carboxy-lyase (2-oxoglutarate-forming), EC 1.1.1.41, 1.1.1.42, 4.1.1.-
   H(+) + oxalatosuccinate(3-) ⇌ CO(2) + 2-oxoglutarate  (intracellular)
   Genes: BLIJ_1075

2. Isocitrate:NAD+ oxidoreductase (decarboxylating), EC 1.1.1.286, 1.1.1.41
   NAD(+) + isocitrate(3-) ⇌ NADH(2-) + CO(2) + 2-oxoglutarate  (intracellular)
   Genes: BLIJ_1075

3. 2-oxoglutarate:ferredoxin oxidoreductase (decarboxylating), EC 1.2.7.3
   2 H(+) + CO(2) + 2 reduced ferredoxin + succinyl-CoA(5-) ⇌ CoA + 2 oxidized ferredoxin + 2-oxoglutarate  (intracellular)
   Genes: BLIJ_1957

4. R00621, EC 1.2.4.2
   2 H(+) + 2-oxoglutarate + Thiamine diphosphate ⇌ CO(2) + 3-Carboxy-1-hydroxypropyl-ThPP  (intracellular)
   Genes: BLIJ_1957

5. R03316, EC 1.2.4.2
   [Dihydrolipoyllysine-residue succinyltransferase] S-succinyldihydrolipoyllysine + Thiamine diphosphate ⇌ 3-Carboxy-1-hydroxypropyl-ThPP + Enzyme N6-(lipoyl)lysine  (intracellular)
   Genes: BLIJ_1957

6. enzyme N6-(dihydrolipoyl)lysine:NAD+ oxidoreductase, EC 1.8.1.4
   H(+) + NADH(2-) + Enzyme N6-(lipoyl)lysine ⇌ dihydrolipoylprotein + NAD(+)  (intracellular)
   Genes: BLIJ_1957

7. succinyl-CoA:enzyme N6-(dihydrolipoyl)lysine S-succinyltransferase, EC 2.3.1.61
   dihydrolipoylprotein + succinyl-CoA(5-) ⇌ CoA + [Dihydrolipoyllysine-residue succinyltransferase] S-succinyldihydrolipoyllysine  (intracellular)
   Genes: BLIJ_1957

8. acetyl-CoA:enzyme N6-(dihydrolipoyl)lysine S-acetyltransferase, EC 2.3.1.12
   dihydrolipoylprotein + acetyl-CoA(4-) ⇌ CoA + [Dihydrolipoyllysine-residue acetyltransferase] S-acetyldihydrolipoyllysine  (intracellular)
   Genes: BLIJ_1957

9. R03270, EC 1.2.4.1
   H(+) + [Dihydrolipoyllysine-residue acetyltransferase] S-acetyldihydrolipoyllysine + Thiamine diphosphate ⇌ 2-Hydroxyethyl-ThPP + Enzyme N6-(lipoyl)lysine  (intracellular)
   Genes: BLIJ_1957

10. pyruvate:thiamin diphosphate acetaldehydetransferase (decarboxylating), EC 1.2.4.1, 2.2.1.6, 4.1.1.1
   H(+) + H(+) + pyruvate + Thiamine diphosphate ⇌ CO(2) + 2-Hydroxyethyl-ThPP  (intracellular)
   Genes: BLIJ_0405 or BLIJ_0406 or BLIJ_1957

11. pyruvate:ferredoxin 2-oxidoreductase (CoA-acetylating), EC 1.2.7.-, 1.2.7.1
   H(+) + CO(2) + reduced ferredoxin + acetyl-CoA(4-) ⇌ CoA + oxidized ferredoxin + pyruvate  (intracellular)
   Genes: BLIJ_1775 or BLIJ_1957

12. ATP:oxaloacetate carboxy-lyase (transphosphorylating;phosphoenolpyruvate-forming), EC 4.1.1.49
   CO(2) + ADP + phosphoenolpyruvate ⇌ ATP + oxaloacetate  (intracellular)
   Genes: BLIJ_0056

13. acetyl-CoA:oxaloacetate C-acetyltransferase (thioester-hydrolysing), EC 2.3.3.1, 2.3.3.3, 4.1.3.7
   H2O + acetyl-CoA(4-) + oxaloacetate ⇌ H(+) + CoA + citrate  (intracellular)
   Genes: BLIJ_0599

14. citrate hydro-lyase (cis-aconitate-forming), EC 4.2.1.3, 4.2.1.4
   H2O + cis-aconitate(3-) ⇌ citrate  (intracellular)
   Genes: BLIJ_0949

15. acetyl-CoA:oxaloacetate C-acetyltransferase [(pro-S)-carboxymethyl-forming, ADP-phosphorylating], EC 2.3.3.8, 4.1.3.6
   CoA + citrate + ATP ⇌ acetyl-CoA(4-) + oxaloacetate + ADP + phosphate  (intracellular)
   Genes: BLIJ_0599

16. GTP:oxaloacetate carboxy-lyase (adding GTP;phosphoenolpyruvate-forming), EC 4.1.1.32
   H(+) + oxaloacetate + GTP ⇌ CO(2) + GDP(2-) + phosphoenolpyruvate  (intracellular)
   Genes: BLIJ_0056

17. ITP:oxaloacetate carboxy-lyase (adding ITP; phosphoenolpyruvate-forming), EC 4.1.1.32, 4.1.1.49
   H(+) + CO(2) + phosphoenolpyruvate + IDP ⇌ ITP(3-) + oxaloacetate  (intracellular)
   Genes: BLIJ_0056

18. Succinate:CoA ligase (IDP-forming), EC 6.2.1.4
   H(+) + phosphate + IDP + succinyl-CoA(5-) ⇌ CoA + succinate(2-) + ITP(3-)  (intracellular)
   Genes: BLIJ_1188 or BLIJ_1189

19. Succinate:CoA ligase (ADP-forming), EC 6.2.1.4, 6.2.1.5
   ADP + phosphate + succinyl-CoA(5-) ⇌ CoA + succinate(2-) + ATP  (intracellular)
   Genes: BLIJ_1188 or BLIJ_1189

20. Succinate:CoA ligase (GDP-forming), EC 6.2.1.4
   H(+) + CoA + succinate(2-) + GTP ⇌ GDP(2-) + phosphate + succinyl-CoA(5-)  (intracellular)
   Genes: BLIJ_1188 or BLIJ_1189

21. Succinate:ubiquinone oxidoreductase, EC 1.3.5.1
   succinate(2-) + Ubiquinone ⇌ Ubiquinol + fumarate(2-)  (intracellular)
   Genes: BLIJ_1761 or BLIJ_1762

22. Isocitrate:NADP+ oxidoreductase, EC 1.1.1.42
   H(+) + oxalatosuccinate(3-) + NADPH ⇌ NADP(+) + isocitrate(3-)  (intracellular)
   Genes: BLIJ_1075

23. isocitrate hydro-lyase (cis-aconitate-forming), EC 4.2.1.3
   H2O + cis-aconitate(3-) ⇌ isocitrate(3-)  (intracellular)
   Genes: BLIJ_0949

Subsystem: Citrate cycle (TCA cycle)